One subsystem of Path2Models BMID000000140535, a genome-scale metabolic model of Thermotoga maritima (strain ATCC 43589 / MSB8 / DSM 3109 / JCM 10099): 1 reaction.
The model assigns no subsystems; reactions are grouped by the KEGG pathway of their KEGG reaction, so a group may be only a fragment of its pathway. Arrows are two-way because the pipeline did not curate directions.

- H(+) + NADH(2-) + acetyl-CoA(4-) ⇌ CoA + acetaldehyde + NAD(+) in the intracellular. acetaldehyde:NAD+ oxidoreductase (CoA-acetylating) (EC 1.2.1.10), no gene assigned.

Subsystem: Dioxin degradation